One subsystem of Path2Models BMID000000140426, a genome-scale metabolic model of Bartonella quintana (strain Toulouse): 2 reactions and 2 genes.
The model assigns no subsystems; reactions are grouped by the KEGG pathway of their KEGG reaction, so a group may be only a fragment of its pathway. Arrows are two-way because the pipeline did not curate directions.

reaction | equation | compartment | EC | gene rule | PMID
primary_alcohol:NAD+ oxidoreductase | H(+) + NADH(2-) + aldehyde ⇌ NAD(+) + a primary alcohol | intracellular | 1.1.1.1, 1.1.1.71 | BQ05280 | -
Aldehyde:NAD+ oxidoreductase | H2O + aldehyde + NAD(+) ⇌ 2 H(+) + NADH(2-) + fatty acid anion | intracellular | 1.2.1.3, 1.2.1.5 | BQ02840 | -

Genes: BQ05280, BQ02840

Subsystem: Fatty acid degradation